Cardiolipin Biosynthesis CL(14:0/16:1(9Z)/18:4(6Z,9Z,12Z,15Z)/20:5(5Z,8Z,11Z,14Z,17Z)) (SMP0200201)

Organism: Homo sapiens
Category: Metabolite Pathway / Metabolic

Summary:
Cardiolipin (CL) is an important component of the inner mitochondrial membrane where it constitutes about 20% of the total lipid composition. It is essential for the optimal function of numerous enzymes that are involved in mitochondrial energy metabolism (Wikipedia). Cardiolipin biosynthesis occurs mainly in the mitochondria, but there also exists an alternative synthesis route for CDP-diacylglycerol that takes place in the endoplasmic reticulum. This second route may supplement this pathway. All membrane-localized enzymes are coloured dark green in the image. First, dihydroxyacetone phosphate (or glycerone phosphate) from glycolysis is used by the cytosolic enzyme glycerol-3-phosphate dehydrogenase [NAD(+)] to synthesize sn-glycerol 3-phosphate. Second, the mitochondrial outer membrane enzyme glycerol-3-phosphate acyltransferase esterifies an acyl-group to the sn-1 position of sn-glycerol 3-phosphate to form 1-acyl-sn-glycerol 3-phosphate (lysophosphatidic acid or LPA). Third, the enzyme 1-acyl-sn-glycerol-3-phosphate acyltransferase converts LPA into phosphatidic acid (PA or 1,2-diacyl-sn-glycerol 3-phosphate) by esterifying an acyl-group to the sn-2 position of the glycerol backbone. PA is then transferred to the inner mitochondrial membrane to continue cardiolipin synthesis. Fourth, magnesium-dependent phosphatidate cytidylyltransferase catalyzes the conversion of PA into CDP-diacylglycerol. Fifth, CDP-diacylglycerol--glycerol-3-phosphate 3-phosphatidyltransferase synthesizes phosphatidylglycerophosphate (PGP). Sixth, phosphatidylglycerophosphatase and protein-tyrosine phosphatase dephosphorylates PGP to form phosphatidylglycerol (PG). Last, cardiolipin synthase catalyzes the synthesis of cardiolipin by transferring a phosphatidyl group from a second CDP-diacylglycerol to PG. It requires a divalent metal cation cofactor.

Reactions among these elements:
1. Dihydroxyacetone phosphate + NADH => Glycerol 3-phosphate + NAD; catalysed by Glycerol-3-phosphate dehydrogenase [NAD(+)], cytoplasmic (GPD1)
2. CDP-DG(14:0/16:1(9Z)) + Glycerol 3-phosphate => PGP(14:0/16:1(9Z)) + Cytidine monophosphate; catalysed by CDP-diacylglycerol--glycerol-3-phosphate 3-phosphatidyltransferase, mitochondrial
3. Tetradecanoyl-CoA  + Glycerol 3-phosphate => Coenzyme A + LysoPA(14:0/0:0); catalysed by Glycerol-3-phosphate acyltransferase (GPAM), glycerol-3-phosphate acyltransferase
4. LysoPA(14:0/0:0) + Palmitoleyl-CoA => Coenzyme A + PA(14:0/16:1(9Z)); catalysed by 1-Acyl-sn-glycerol-3-phosphate acyltransferase epsilon

Proteins:
Glycerol-3-phosphate dehydrogenase [NAD(+)], cytoplasmic (GPD1, P21695); 1-Acyl-sn-glycerol-3-phosphate acyltransferase epsilon (AGPAT5, Q9NUQ2); Phosphatidate cytidylyltransferase 2 (CDS2, O95674); CDP-diacylglycerol--glycerol-3-phosphate 3-phosphatidyltransferase, mitochondrial (PGS1, Q32NB8); Phosphatidylglycerophosphatase and protein-tyrosine phosphatase 1 (PTPMT1, Q8WUK0); Cardiolipin synthase (CRLS1, Q9UJA2); Glycerol-3-phosphate acyltransferase

Genes in the diagram:
GPAM

Metabolites:
CDP-DG(14:0/16:1(9Z)); Coenzyme A; Cytidine monophosphate; Cytidine triphosphate; Dihydroxyacetone phosphate; Glycerol 3-phosphate; Hydrogen Ion; LysoPA(14:0/0:0); NAD; NADH; PA(14:0/16:1(9Z)); Palmitoleyl-CoA; PG(16:0/16:0); PGP(14:0/16:1(9Z)); Phosphate; Pyrophosphate; Tetradecanoyl-CoA ; Water

References:
PMID 16678169, PMID 21173190, PMID 22409430, PMID 16460752, PMID 24549054, PMID 7772607, PMID 14702039, PMID 17974005